Path2Models BMID000000140912: Glucosinolate biosynthesis
Organism: Dictyoglomus thermophilum (strain ATCC 35947 / DSM 3960 / H-6-12)
3 reactions and 2 genes.
The model assigns no subsystems; reactions are grouped by the KEGG pathway of their KEGG reaction, so a group may be only a fragment of its pathway. Arrows are two-way because the pipeline did not curate directions.

1. L-Valine:2-oxoglutarate aminotransferase (MNXR32586_i), EC 2.6.1.42, 2.6.1.6
   3-methyl-2-oxobutanoate + L-glutamate <=> L-valine zwitterion + 2-oxoglutarate  (intracellular)
   Genes: DICTH_1250 or MetaCyc_GHF9_1238_MONOMER

2. L-Isoleucine:2-oxoglutarate aminotransferase (MNXR31743_i), EC 2.6.1.42, 2.6.1.67
   2-oxoglutarate + L-isoleucine zwitterion <=> (S)-3-methyl-2-oxovalerate + L-glutamate  (intracellular)
   Genes: DICTH_1250 or MetaCyc_GHF9_1238_MONOMER

3. L-Leucine:2-oxoglutarate aminotransferase (MNXR31792_i), EC 2.6.1.42, 2.6.1.6, 2.6.1.67
   4-methyl-2-oxopentanoate + L-glutamate <=> L-leucine zwitterion + 2-oxoglutarate  (intracellular)
   Genes: DICTH_1250 or MetaCyc_GHF9_1238_MONOMER